One subsystem of 1759399.3 (emmamglass/Bacterial_Pathogens_GENRE_Database), a genome-scale metabolic model of Streptococcus sp. A12: 5 reactions and 2 genes.
The model file names no subsystems; reactions are grouped by the subsystem or pathway that their identifiers have in BiGG, VMH, KEGG or MetaCyc, so a group may be only a fragment of its pathway.
The model names genes by KEGG entries, such as stra:ATM98_01435. These are probably homologs, not this organism's own genes.

- Inositol 4-phosphate + H2O -> Phosphate + L-Inositol in the cytosol. 1D-myo-Inositol 4-phosphate phosphohydrolase (EC 3.1.3.25), encoded by stra:ATM98_01435.
- L-Inositol + CDP-diacylglycerol <-> 1-Phosphatidyl-myo-inositol + CMP + H+ in the cytosol. CDPdiacylglycerol:myo-inositol 3-phosphatidyltransferase (EC 2.7.8.11), no gene assigned.
- H2O + 1-Phosphatidyl-myo-inositol <-> H+ + Inositol 1-phosphate + 1,2-Diacyl-sn-glycerol in the cytosol. 1-Phosphatidyl-D-myo-inositol inositolphosphohydrolase (EC 3.1.4.3, 4.6.1.13), no gene assigned.
- Inositol 1-phosphate + H2O -> L-Inositol + Phosphate in the cytosol. 1D-myo-Inositol 1-phosphate phosphohydrolase (EC 3.1.3.25), encoded by stra:ATM98_01435.
- scyllo-Inositol + NADP <-> 2-Inosose + NADPH + H+ in the cytosol. scyllo-inositol:NADP+ oxidoreductase (EC 1.1.1.-, 1.1.1.371), encoded by vig:BKP57_14600.

Genes: stra:ATM98_01435, vig:BKP57_14600

Subsystem: Inositol phosphate metabolism